TBepi3207 (celawson87/reverseEcology), a genome-scale metabolic model of an organism or community that the file does not name: subsystems with one or two reactions
The model file names no subsystems; reactions are grouped by the subsystem or pathway that their identifiers have in BiGG, VMH, KEGG or MetaCyc, so a group may be only a fragment of its pathway.

Phenylalanine metabolism
- L-Phenylalanine + H+ => CO2 + Phenethylamine in the cytosol. L-Phenylalanine carboxy-lyase (EC 4.1.1.28, 4.1.1.53), encoded by TBepi3207_CDS_844.
- 2-Oxoglutarate + L-Phenylalanine <=> L-Glutamate + Phenylpyruvate in the cytosol. L-Phenylalanine:2-oxoglutarate aminotransferase (EC 2.6.1.1, 2.6.1.5, 2.6.1.57), encoded by TBepi3207_CDS_274 and unknown gene.

Streptomycin biosynthesis
- H2O + Inositol 3-phosphate => Phosphate + H+ + L-Inositol in the cytosol. 1D-myo-Inositol 3-phosphate phosphahydrolase (EC 3.1.3.25), encoded by TBepi3207_CDS_315.

Thiamine metabolism
- Pyruvate + H+ + Glyceraldehyde3-phosphate => CO2 + 1-deoxy-D-xylulose5-phosphate in the cytosol. 1-Deoxy-D-xylulose-5-phosphate pyruvate-lyase (carboxylating) (EC 2.2.1.7), encoded by TBepi3207_CDS_99.

pentose phosphate pathway (oxidative branch) I
- NADP + D-glucose-6-phosphate <=> NADPH + H+ + 6-phospho-D-glucono-1-5-lactone in the cytosol. D-Glucose-6-phosphate:NADP+ 1-oxoreductase (EC 1.1.1.363, 1.1.1.49), encoded by TBepi3207_CDS_252.

Methane metabolism
- ATP + D-fructose-6-phosphate <=> ADP + D-fructose-1,6-bisphosphate in the cytosol. ATP:D-fructose-6-phosphate 1-phosphotransferase (EC 2.7.1.11), encoded by TBepi3207_CDS_304.
- D-fructose-1,6-bisphosphate <=> Glycerone-phosphate + Glyceraldehyde3-phosphate in the cytosol. D-Fructose-1,6-bisphosphate D-glyceraldehyde-3-phosphate-lyase (EC 4.1.2.13), encoded by TBepi3207_CDS_1043.

superpathway of chorismate metabolism
- H2O + GTP => Formate + H+ + 7,8-Dihydroneopterin 3'-triphosphate in the cytosol. GTP 7,8-8,9-dihydrolase (EC 3.5.4.16), encoded by TBepi3207_CDS_624.

D-Alanine metabolism
- L-Alanine <=> D-Alanine in the cytosol. L-Alanine racemase (EC 5.1.1.1), encoded by TBepi3207_CDS_343.

Inositol phosphate metabolism
- H2O + Inositol 4-phosphate => Phosphate + H+ + L-Inositol in the cytosol. myo-Inositol 4-phosphate phosphahydrolase (EC 3.1.3.25), encoded by TBepi3207_CDS_315.
- H2O + Inositol 1-phosphate => Phosphate + H+ + L-Inositol in the cytosol. myo-Inositol 1-phosphate phosphahydrolase (EC 3.1.3.25), encoded by TBepi3207_CDS_315.

beta-Alanine metabolism
- ATP + beta-Alanine + Pantoate => PPi + AMP + PAN in the cytosol. Pantoate beta alanine ligase AMP forming (EC 6.3.2.1), encoded by TBepi3207_CDS_628.
- NAD + CoA + 3-Oxopropanoate <=> NADH + CO2 + Acetyl-CoA in the cytosol. 3-Oxopropanoate:NAD+ oxidoreductase (decarboxylating, (EC 1.2.1.18, 1.2.1.27), encoded by TBepi3207_CDS_220.

ophiobolin F biosynthesis
- Isopentenyldiphosphate + Geranylgeranyl diphosphate => PPi + pendp in the cytosol. GGTT (EC 2.5.1.81), encoded by TBepi3207_CDS_580.

Glyoxylate and dicarboxylate metabolism
- NAD + Formate => NADH + CO2 in the cytosol. Formate:NAD+ oxidoreductase (EC 1.17.1.9, 1.2.1.2), encoded by TBepi3207_CDS_84.
- 2 H2O2 => 2 H2O + O2 in the cytosol. hydrogen-peroxide:hydrogen-peroxide oxidoreductase (EC 1.11.1.21, 1.11.1.6), encoded by TBepi3207_CDS_833.

Glutathione metabolism
- H2O + Cys-Gly <=> Glycine + L-Cysteine in the cytosol. membrane alanyl aminopeptidase (EC 3.4.11.1, 3.4.11.2, 3.4.11.23), encoded by TBepi3207_CDS_898 or TBepi3207_CDS_831 or TBepi3207_CDS_1198 or TBepi3207_CDS_907.

Carbon fixation in photosynthetic organisms
- D-fructose-6-phosphate + Glyceraldehyde3-phosphate <=> D-Xylulose5-phosphate + D-Erythrose4-phosphate in the cytosol. D-Fructose 6-phosphate:D-glyceraldehyde-3-phosphate glycolaldehyde (EC 2.2.1.1), encoded by TBepi3207_CDS_202.
- Sedoheptulose 1,7-bisphosphate <=> Glycerone-phosphate + D-Erythrose4-phosphate in the cytosol. Sedoheptulose 1,7-bisphosphate D-glyceraldehyde-3-phosphate-lyase (EC 4.1.2.-, 4.1.2.13), encoded by TBepi3207_CDS_1043.

Vitamin B6 metabolism
- H2O + NAD + D-Erythrose4-phosphate => NADH + 2 H+ + 4-Phosphoerythronate in the cytosol. D-erythrose 4-phosphate:NAD+ oxidoreductase (EC 1.2.1.72), encoded by TBepi3207_CDS_209.

ATP biosynthesis
- ADP [cytosol] + Phosphate [cytosol] + 4 H+ [extracellular] <=> H2O [cytosol] + ATP [cytosol] + 3 H+ [cytosol]. ATP synthase (four protons for one ATP) (EC 3.6.3.14, 7.1.2.2), encoded by unknown genes and (TBepi3207_CDS_716 or TBepi3207_CDS_543) and TBepi3207_CDS_544 and TBepi3207_CDS_545 and unknown gene and (TBepi3207_CDS_717 or TBepi3207_CDS_542).

sedoheptulose bisphosphate bypass
- ATP + Sedoheptulose7-phosphate <=> ADP + Sedoheptulose 1,7-bisphosphate in the cytosol. ATP:Sedoheptulose 7-phosphate 1-phosphotransferase (EC 2.7.1.11), encoded by TBepi3207_CDS_304.

Tryptophan metabolism
- L-Tryptophan + H+ => CO2 + Tryptamine in the cytosol. L-Tryptophan decarboxy-lyase (EC 4.1.1.105, 4.1.1.28), encoded by TBepi3207_CDS_844.
- H2O + 3-Hydroxy-L-kynurenine => L-Alanine + H+ + 3-Hydroxyanthranilate in the cytosol. 3-Hydroxy-L-kynurenine hydrolase (EC 3.7.1.3), encoded by TBepi3207_CDS_402.

Fatty Acid Degradation
- (S)-3-Hydroxybutyryl-CoA <=> H2O + Crotonyl-CoA in the cytosol. (S)-3-Hydroxybutanoyl-CoA hydro-lyase (EC 4.2.1.-, 4.2.1.17, 4.2.1.55), encoded by TBepi3207_CDS_711 or TBepi3207_CDS_681.

Glycerolipid metabolism
- ATP + Glycerol <=> ADP + Glycerol-3-phosphate in the cytosol. ATP:glycerol 3-phosphotransferase (EC 2.7.1.30), encoded by TBepi3207_CDS_608 or TBepi3207_CDS_599.
- H2O + NAD + D-Glyceraldehyde => NADH + 2 H+ + Glycerate in the cytosol. D-Glyceraldehyde:NAD+ oxidoreductase (EC 1.2.1.3), encoded by TBepi3207_CDS_1027 or TBepi3207_CDS_471 or TBepi3207_CDS_1026 or TBepi3207_CDS_722.

aerobic respiration I (cytochrome c)
- NADH + H+ + Ubiquinone-8 => NAD + Ubiquinol-8 in the cytosol. NADH dehydrogenase (ubiquinone-8 ) (EC 1.6.5.2, 1.6.5.3, 1.6.5.9), encoded by TBepi3207_CDS_1123.

Nitrogen metabolism
- H+ + H2CO3 <=> H2O + CO2 in the cytosol. Carbonic acid hydro-lyase (EC 4.2.1.1), encoded by TBepi3207_CDS_492.

superpathway of histidine, purine, and pyrimidine biosynthesis
- S-Dihydroorotate + Ubiquinone-8 => Orotate + Ubiquinol-8 in the cytosol. dihydoorotic acid dehydrogenase (quinone8) (EC 1.3.3.1, 1.3.5.2), encoded by TBepi3207_CDS_121 and TBepi3207_CDS_122.

Biotin metabolism
- S-Adenosyl-L-methionine + 8-Amino-7-oxononanoate <=> 7-8-Diaminononanoate + S-Adenosyl-4-methylthio-2-oxobutanoate in the cytosol. S-Adenosyl-L-methionine:8-amino-7-oxononanoate aminotransferase (EC 2.6.1.62), encoded by TBepi3207_CDS_221.

enterobacterial common antigen biosynthesis
- UDP-N-acetylglucosamine + Undecaprenylphosphate <=> UMP + Undecaprenyl diphospho N-acetyl-glucosamine in the cytosol. UDP-N-acetylglucosamine:undecaprenylphosphate N-acetylglucosamine -1-phosphate transferase (EC 2.7.8.33), encoded by TBepi3207_CDS_726 or TBepi3207_CDS_553.

rubber biosynthesis
- Isopentenyldiphosphate + Farnesyldiphosphate => PPi + trans,trans,cis-Geranylgeranyl diphosphate in the cytosol. Farnesyl diphosphate:Isopentenyl diphosphate farnesyl transferase (EC 2.5.1.-), encoded by TBepi3207_CDS_530.